One subsystem of AGORA2 Bifidobacterium animalis subsp lactis HN019, a genome-scale metabolic model of Bifidobacterium animalis subsp lactis HN019, version 2.01: 13 reactions and 14 genes.

- 5-hydroxy-L-tryptophan + H+ -> CO2 + Serotonin in the cytosol. 5-Hydroxy-L-Tryptophan Decarboxy-Lyase (EC 4.1.1.28), encoded by WP_004219341.1 or BIFLAC_RS07830.
- 5-hydroxykynurenine + H+ -> 5-Hydroxykynurenamine + CO2 in the cytosol. 5-Hydroxykynurenamine Decarboxy-Lyase (EC 4.1.1.28), encoded by BIFLAC_RS07830 or WP_004219341.1.
- chorismate + L-glutamine -> anthranilate + L-glutamate + H+ + Pyruvate in the cytosol. anthranilate synthase (EC 4.1.3.27), encoded by 486409.3.338_1.peg or 486409.3.869_2.peg.
- anthranilate + 5-Phospho-alpha-D-ribose 1-diphosphate -> Diphosphate + N-(5-Phospho-D-ribosyl)anthranilate in the cytosol. anthranilate phosphoribosyltransferase (EC 2.4.2.18), encoded by 486409.3.21_5.peg.
- N-(5-Phospho-D-ribosyl)anthranilate <-> 1-(2-Carboxyphenylamino)-1-deoxy-D-ribulose 5-phosphate in the cytosol. phosphoribosylanthranilate isomerase (EC 5.3.1.24), encoded by 486409.3.1068_7.peg.
- 1-(2-Carboxyphenylamino)-1-deoxy-D-ribulose 5-phosphate + H+ -> C-(3-Indolyl)-glycerol 3-phosphate + CO2 + H2O in the cytosol. indole-3-glycerol-phosphate synthase (EC 4.1.1.48), encoded by 486409.3.334_9_11.peg.
- C-(3-Indolyl)-glycerol 3-phosphate + L-serine -> Glyceraldehyde 3-phosphate + H2O + L-tryptophan in the cytosol. tryptophan synthase (indoleglycerol phosphate) (EC 4.2.1.20), encoded by 486409.3.333_10.peg or 486409.3.334_9_11.peg.
- C-(3-Indolyl)-glycerol 3-phosphate <-> Glyceraldehyde 3-phosphate + Indole in the cytosol. (1S,2R)-1-C-(indol-3-yl)glycerol 3-phosphate (EC 4.2.1.20), encoded by BIFLAC_RS01700 and BIFLAC_RS01695.
- Indole + L-serine -> H2O + L-tryptophan in the cytosol. tryptophan synthase (indole) (EC 4.2.1.122, 4.2.1.20), encoded by BIFLAC_RS01695 and BIFLAC_RS01700.
- H+ + L-tryptophan -> CO2 + Tryptamine in the cytosol. L-Tryptophan Decarboxy-Lyase (EC 4.1.1.28), encoded by BIFLAC_RS07830 or WP_004219341.1.
- chorismate + Ammonium -> anthranilate + H2O + H+ + Pyruvate in the cytosol. anthranilate synthase 2 (EC 4.1.3.27), encoded by BIFLAC_RS04400 and BIFLAC_RS01715.
- 5-(beta-Formylethyl)-4,6-dihydroxypicolinate + H2O + NADP+ <-> 5-(beta-Carboxyethyl)-4,6-dihydroxypicolinate + 2 H+ + NADPH in the cytosol. 5-(2-Formylethyl)-4,6-dihydroxypicolinate: NADP+ Oxidoreductase, encoded by WP_004218522.1 or BIFLAC_RS05060.
- 5-(beta-Formylethyl)-4,6-dihydroxypicolinate + H2O + NAD+ <-> 5-(beta-Carboxyethyl)-4,6-dihydroxypicolinate + 2 H+ + NADH in the cytosol. 5-(2-Formylethyl)-4,6-dihydroxypicolinate: NAD+ Oxidoreductase, encoded by BIFLAC_RS05060 or WP_004218522.1.

Genes: WP_004219341.1, BIFLAC_RS07830, 486409.3.21_5.peg, 486409.3.338_1.peg, 486409.3.869_2.peg, BIFLAC_RS04400, BIFLAC_RS01715, WP_004218522.1, BIFLAC_RS05060, 486409.3.334_9_11.peg, 486409.3.1068_7.peg, 486409.3.333_10.peg, BIFLAC_RS01695, BIFLAC_RS01700

Subsystem: Tryptophan metabolism